MetaCyc:S-adenosyl-L-methionine salvage II in Arabidopsis thaliana
Subsystem of Model Exported from COBRA Toolbox (emilpaulitz/PCM), a genome-scale metabolic model of Arabidopsis thaliana. It holds 3 reactions and 7 genes.

1. S-adenosyl-L-homocysteine hydrolase, EC 3.13.2.1
   H2O, water + Adenosylhomocysteine => Homocysteine + Adenosine  (chloroplast)
   Genes: Potri.001G320500 or Potri.017G059400
   Note: Evidence and GPR from Uniprot or BRENDA

2. 5-Methyltetrahydropteroyltri-L-glutamate:L-homocysteine S-methyltransferase, EC 2.1.1.14
   Homocysteine + 5-Methyltetrahydropteroyltri-L-glutamate => L-Methionine + Tetrahydropteroyltri-L-glutamate  (chloroplast)
   Genes: LOC101250617 or lcl_NC_015447.3_prot_NP_001306983.1_2000 or lcl_NC_015447.3_prot_XP_010312196.1_1999

3. ATP:L-methionine S-adenosyltransferase, EC 2.5.1.6
   H2O, water + Adenosine 5-triphosphate + L-Methionine => Orthophosphate + Diphosphate, Pyrophosphate + S-Adenosylmethionine  (chloroplast)
   Genes: GRMZM2G120302_T02.CDS or GRMZM2G120302_T01.CDS
   Note: Evidence and GPR from Uniprot or BRENDA